Cardiolipin Biosynthesis CL(22:6(4Z,7Z,10Z,13Z,16Z,19Z)/16:0/22:6(4Z,7Z,10Z,13Z,16Z,19Z)/20:4(5Z,8Z,11Z,14Z)) (SMP0030163, PW031041)

Organism: Homo sapiens
Category: Metabolite Pathway / Metabolic

Description
Cardiolipin (CL) is an important component of the inner mitochondrial membrane where it constitutes about 20% of the total lipid composition. It is essential for the optimal function of numerous enzymes that are involved in mitochondrial energy metabolism. (Wikipedia) Cardiolipin biosynthesis occurs mainly in the mitochondria, but there also exists an alternative synthesis route for CDP-diacylglycerol that takes place in the endoplasmic reticulum. This second route may supplement this pathway. All membrane-localized enzymes are coloured dark green in the image. First, dihydroxyacetone phosphate (or glycerone phosphate) from glycolysis is used by the cytosolic enzyme glycerol-3-phosphate dehydrogenase [NAD(+)] to synthesize sn-glycerol 3-phosphate. Second, the mitochondrial outer membrane enzyme glycerol-3-phosphate acyltransferase esterifies an acyl-group to the sn-1 position of sn-glycerol 3-phosphate to form 1-acyl-sn-glycerol 3-phosphate (lysophosphatidic acid or LPA). Third, the enzyme 1-acyl-sn-glycerol-3-phosphate acyltransferase converts LPA into phosphatidic acid (PA or 1,2-diacyl-sn-glycerol 3-phosphate) by esterifying an acyl-group to the sn-2 position of the glycerol backbone. PA is then transferred to the inner mitochondrial membrane to continue cardiolipin synthesis. Fourth, magnesium-dependent phosphatidate cytidylyltransferase catalyzes the conversion of PA into CDP-diacylglycerol. Fifth, CDP-diacylglycerol--glycerol-3-phosphate 3-phosphatidyltransferase synthesizes phosphatidylglycerophosphate (PGP). Sixth, phosphatidylglycerophosphatase and protein-tyrosine phosphatase dephosphorylates PGP to form phosphatidylglycerol (PG). Last, cardiolipin synthase catalyzes the synthesis of cardiolipin by transferring a phosphatidyl group from a second CDP-diacylglycerol to PG. It requires a divalent metal cation cofactor.

Steps
1. NADH + Dihydroxyacetone phosphate + Hydrogen Ion => NAD + Glycerol 3-phosphate; enzyme: Glycerol-3-phosphate dehydrogenase [NAD(+)], cytoplasmic (GPD1)
2. Docosahexaenoyl-CoA + Glycerol 3-phosphate => Coenzyme A + LPA(22:6(4Z,7Z,10Z,13Z,16Z,19Z)/0:0); enzyme: Glycerol-3-phosphate acyltransferase 1, mitochondrial (GPAM)
3. Palmityl-CoA + LPA(22:6(4Z,7Z,10Z,13Z,16Z,19Z)/0:0) => Coenzyme A + PA(22:6(4Z,7Z,10Z,13Z,16Z,19Z)/16:0); enzyme: 1-acyl-sn-glycerol-3-phosphate acyltransferase epsilon (AGPAT5)
4. Cytidine triphosphate + PA(22:6(4Z,7Z,10Z,13Z,16Z,19Z)/16:0) => Pyrophosphate + CDP-DG(22:6(4Z,7Z,10Z,13Z,16Z,19Z)/16:0); enzyme: Phosphatidate cytidylyltransferase 2 (CDS2); EC 2.7.7.41
5. CDP-DG(22:6(4Z,7Z,10Z,13Z,16Z,19Z)/16:0) + Glycerol 3-phosphate => Cytidine monophosphate + PGP(22:6(4Z,7Z,10Z,13Z,16Z,19Z)/16:0); enzyme: CDP-diacylglycerol--glycerol-3-phosphate 3-phosphatidyltransferase, mitochondrial (PGS1); EC 2.7.8.5
6. Water + PGP(22:6(4Z,7Z,10Z,13Z,16Z,19Z)/16:0) => Phosphate + PG(22:6(4Z,7Z,10Z,13Z,16Z,19Z)/16:0); enzyme: Phosphatidylglycerophosphatase and protein-tyrosine phosphatase 1 (PTPMT1)
7. CDP-DG(22:6(4Z,7Z,10Z,13Z,16Z,19Z)/20:4(5Z,8Z,11Z,14Z)) + PG(22:6(4Z,7Z,10Z,13Z,16Z,19Z)/16:0) => Cytidine monophosphate + CL(22:6(4Z,7Z,10Z,13Z,16Z,19Z)/16:0/22:6(4Z,7Z,10Z,13Z,16Z,19Z)/20:4(5Z,8Z,11Z,14Z)); enzyme: Cardiolipin synthase (CRLS1)

Linked pathways
Glycolysis via Dihydroxyacetone phosphate

Proteins
Phosphatidate cytidylyltransferase 2 (CDS2, O95674); Cardiolipin synthase (CRLS1, Q9UJA2); CDP-diacylglycerol--glycerol-3-phosphate 3-phosphatidyltransferase, mitochondrial (PGS1, Q32NB8); Glycerol-3-phosphate acyltransferase 1, mitochondrial (GPAM, Q9HCL2); Glycerol-3-phosphate dehydrogenase [NAD(+)], cytoplasmic (GPD1, P21695); Phosphatidylglycerophosphatase and protein-tyrosine phosphatase 1 (PTPMT1, Q8WUK0); 1-acyl-sn-glycerol-3-phosphate acyltransferase epsilon (AGPAT5, Q9NUQ2)

Metabolites
CDP-DG(22:6(4Z,7Z,10Z,13Z,16Z,19Z)/16:0); CDP-DG(22:6(4Z,7Z,10Z,13Z,16Z,19Z)/20:4(5Z,8Z,11Z,14Z)); CL(22:6(4Z,7Z,10Z,13Z,16Z,19Z)/16:0/22:6(4Z,7Z,10Z,13Z,16Z,19Z)/20:4(5Z,8Z,11Z,14Z)); Coenzyme A; Cytidine monophosphate; Cytidine triphosphate; Dihydroxyacetone phosphate; Docosahexaenoyl-CoA; Glycerol 3-phosphate; Hydrogen Ion; LPA(22:6(4Z,7Z,10Z,13Z,16Z,19Z)/0:0); NAD; NADH; PA(22:6(4Z,7Z,10Z,13Z,16Z,19Z)/16:0); PG(22:6(4Z,7Z,10Z,13Z,16Z,19Z)/16:0); PGP(22:6(4Z,7Z,10Z,13Z,16Z,19Z)/16:0); Palmityl-CoA; Phosphate; Pyrophosphate; Water

References
PMID 16678169, PMID 21173190, PMID 22409430, PMID 18238778, PMID 16460752, PMID 24549054, PMID 7772607, PMID 14702039, PMID 17974005